Butanoate metabolism in Nocardiopsis dassonvillei (strain ATCC 23218 / DSM 43111 / IMRU 509 / JCM 7437 / NCTC 10488)
Subsystem of Path2Models BMID000000141947, a genome-scale metabolic model of Nocardiopsis dassonvillei (strain ATCC 23218 / DSM 43111 / IMRU 509 / JCM 7437 / NCTC 10488). It holds 20 reactions and 48 genes.
The model assigns no subsystems; reactions are grouped by the KEGG pathway of their KEGG reaction, so a group may be only a fragment of its pathway. Arrows are two-way because the pipeline did not curate directions.

1. Butanoyl-CoA:oxygen 2-oxidoreductase, EC 1.3.3.6, 1.3.8.1, 1.3.8.7, 1.3.99.-, 1.3.99.2, 1.3.99.3
   H(+) + crotonoyl-CoA(4-) + FADH2 <=> H(+) + butanoyl-CoA + FAD  (intracellular)
   Genes: Ndas_1582 or Ndas_2921 or Ndas_3221

2. Butanoyl-CoA:(acceptor) 2,3-oxidoreductase, EC 1.3.1.44, 1.3.8.1, 1.3.99.2
   H(+) + NADH(2-) + crotonoyl-CoA(4-) <=> butanoyl-CoA + NAD(+)  (intracellular)
   Genes: Ndas_1582 or Ndas_2921 or Ndas_3221

3. (R)-3-Hydroxybutanoate:NAD+ oxidoreductase, EC 1.1.1.30
   (R)-3-hydroxybutanoate + NAD(+) <=> H(+) + NADH(2-) + acetoacetate  (intracellular)
   Genes: Ndas_0047

4. (S)-3-hydroxy-3-methylglutaryl-CoA acetoacetate-lyase (acetyl-CoA-forming), EC 4.1.3.4
   acetoacetate + acetyl-CoA(4-) <=> (3S)-3-hydroxy-3-methylglutaryl-CoA(5-)  (intracellular)
   Genes: Ndas_0968

5. Acetoacetate:CoA ligase (AMP-forming), EC 6.2.1.16
   diphosphate(3-) + acetoacetyl-CoA(4-) + AMP <=> CoA + acetoacetate + ATP  (intracellular)
   Genes: Ndas_3253

6. Succinate-semialdehyde:NAD+ oxidoreductase, EC 1.2.1.16, 1.2.1.24
   2 H(+) + NADH(2-) + succinate(2-) <=> 4-oxobutanoate + H2O + NAD(+)  (intracellular)
   Genes: Ndas_4757

7. (R)-Malate:NAD+ oxidoreductase (decarboxylating), EC 1.1.1.83
   (R)-malate(2-) + NAD(+) <=> NADH(2-) + CO(2) + pyruvate  (intracellular)
   Genes: Ndas_0828 or Ndas_1797

8. pyruvate:pyruvate acetaldehydetransferase (decarboxylating), EC 2.2.1.6, 4.1.3.18
   H(+) + 2 pyruvate <=> CO(2) + 2-acetyllactate  (intracellular)
   Genes: Ndas_0171 or Ndas_0172 or Ndas_0915 or Ndas_4120

9. pyruvate:ferredoxin 2-oxidoreductase (CoA-acetylating), EC 1.2.7.-, 1.2.7.1
   H(+) + CO(2) + reduced ferredoxin + acetyl-CoA(4-) <=> CoA + oxidized ferredoxin + pyruvate  (intracellular)
   Genes: Ndas_0025 or Ndas_0026 or Ndas_0027 or Ndas_0944 or Ndas_1855 or Ndas_3241 or Ndas_3242 or Ndas_3243 or Ndas_3950 or Ndas_4804 or Ndas_4805 or Ndas_4806 or Ndas_5367 or Ndas_5417 or Ndas_5418 or Ndas_5419

10. 4-aminobutyrate transaminase (pyruvate dependent), EC 2.6.1.-, 2.6.1.96
   4-oxobutanoate + L-alanine zwitterion <=> 4-aminobutanoate + pyruvate  (intracellular)
   Genes: Ndas_3663 or Ndas_3669 or Ndas_4758

11. 4-aminobutanoate:2-oxoglutarate aminotransferase, EC 2.6.1.19
   4-oxobutanoate + L-glutamate <=> 4-aminobutanoate + 2-oxoglutarate  (intracellular)
   Genes: Ndas_3663 or Ndas_3669 or Ndas_4758

12. Acetyl-CoA:formate C-acetyltransferase, EC 1.97.1.4, 2.3.1.54
   CoA + pyruvate <=> acetyl-CoA(4-) + formate  (intracellular)
   Genes: Ndas_0025 or Ndas_0026 or Ndas_0027 or Ndas_0944 or Ndas_1855 or Ndas_3241 or Ndas_3242 or Ndas_3243 or Ndas_3950 or Ndas_4804 or Ndas_4805 or Ndas_4806 or Ndas_5367 or Ndas_5417 or Ndas_5418 or Ndas_5419

13. Acetyl-CoA:acetyl-CoA C-acetyltransferase, EC 2.3.1.16, 2.3.1.9
   CoA + acetoacetyl-CoA(4-) <=> 2 acetyl-CoA(4-)  (intracellular)
   Genes: Ndas_0081 or Ndas_0357 or Ndas_4162

14. (E)-Glutaconate CoA-transferase, EC 2.8.3.12
   H(+) + 2-hydroxyglutarate(2-) + acetyl-CoA(4-) <=> acetate + 2-Hydroxyglutaryl-CoA  (intracellular)
   Genes: Ndas_2284 or Ndas_2285

15. (S)-3-Hydroxybutanoyl-CoA:NAD+ oxidoreductase, EC 1.1.1.157, 1.1.1.211, 1.1.1.35
   H(+) + NADH(2-) + acetoacetyl-CoA(4-) <=> (S)-3-hydroxybutanoyl-CoA(4-) + NAD(+)  (intracellular)
   Genes: Ndas_0352 or Ndas_1341 or Ndas_2483

16. (S)-3-Hydroxybutanoyl-CoA hydro-lyase, EC 4.2.1.-, 4.2.1.116, 4.2.1.17, 4.2.1.55
   H2O + crotonoyl-CoA(4-) <=> (S)-3-hydroxybutanoyl-CoA(4-)  (intracellular)
   Genes: Ndas_5164

17. (S)-3-Hydroxybutanoyl-CoA:NADP+ oxidoreductase, EC 1.1.1.157, 1.1.1.35
   H(+) + acetoacetyl-CoA(4-) + NADPH <=> (S)-3-hydroxybutanoyl-CoA(4-) + NADP(+)  (intracellular)
   Genes: Ndas_0352 or Ndas_1341 or Ndas_2483

18. Succinate-semialdehyde:NADP+ oxidoreductase, EC 1.2.1.16, 1.2.1.79
   2 H(+) + succinate(2-) + NADPH <=> 4-oxobutanoate + H2O + NADP(+)  (intracellular)
   Genes: Ndas_4757

19. Succinate:ubiquinone oxidoreductase, EC 1.3.5.1
   succinate(2-) + Ubiquinone <=> Ubiquinol + fumarate(2-)  (intracellular)
   Genes: Ndas_3921 or Ndas_3922 or Ndas_3923 or Ndas_3926 or Ndas_3927 or Ndas_4658

20. Maleate cis-trans-isomerase, EC 5.2.1.1
   fumarate(2-) <=> maleate(2-)  (intracellular)
   Genes: Ndas_4753

Genes: Ndas_1582, Ndas_2921, Ndas_3221, Ndas_5164, Ndas_0081, Ndas_0357, Ndas_4162, Ndas_0968, Ndas_0047, Ndas_4757, Ndas_3663, Ndas_3669, Ndas_4758, Ndas_0171, Ndas_0172, Ndas_0915, Ndas_4120, Ndas_0352, Ndas_1341, Ndas_2483, Ndas_3253, Ndas_0828, Ndas_1797, Ndas_4753, Ndas_2284, Ndas_2285, Ndas_0025, Ndas_0026, Ndas_0027, Ndas_0944, Ndas_1855, Ndas_3241, Ndas_3242, Ndas_3243, Ndas_3950, Ndas_4804, Ndas_4805, Ndas_4806, Ndas_5367, Ndas_5417, Ndas_5418, Ndas_5419, Ndas_3921, Ndas_3922, Ndas_3923, Ndas_3926, Ndas_3927, Ndas_4658